model_thermofilum_v4 (SophiaSantos/DesignOptimizationMicrobialCommunities): Reactions with no subsystem
Organism: an organism or community that the file does not name
21 reactions and 17 genes.

reaction | equation | compartment | EC | gene rule | PMID
R10836__cytop: AMP + Orthophosphate <=> Adenine + D-Ribose 1,5-bisphosphate | AMP + Orthophosphate <-> Adenine + D-Ribose 1,5-bisphosphate | cytoplasmic | 2.4.2.57 | N186_RS05730 | -
R10838__cytop: UMP + Orthophosphate <=> Uracil + D-Ribose 1,5-bisphosphate | Orthophosphate + UMP <-> Uracil + D-Ribose 1,5-bisphosphate | cytoplasmic | 2.4.2.57 | N186_RS05730 | -
R10555__cytop: D-Ribose 1,5-bisphosphate <=> D-Ribulose 1,5-bisphosphate | D-Ribose 1,5-bisphosphate <-> D-Ribulose 1,5-bisphosphate | cytoplasmic | 5.3.1.29 | N186_RS02850 | -
R00188__cytop: Adenosine 3',5'-bisphosphate + H2O => AMP + Orthophosphate | Adenosine 3',5'-bisphosphate + H2O -> AMP + Orthophosphate | cytoplasmic | 3.1.3.97, 3.1.3.7 | - | -
R02728__cytop: beta-D-Glucose 1-phosphate <=> beta-D-Glucose 6-phosphate | beta-D-Glucose 1-phosphate <-> beta-D-Glucose 6-phosphate | cytoplasmic | 5.4.2.6 | N186_RS07270 | -
R00772__cytop: D-Mannose 6-phosphate <=> D-Fructose 6-phosphate | D-Mannose 6-phosphate <-> D-Fructose 6-phosphate | cytoplasmic | 5.3.1.8 | N186_RS04475 | -
R01515__cytop: 3-Phospho-D-glyceroyl phosphate + H2O => 3-Phospho-D-glycerate + Orthophosphate | 3-Phospho-D-glyceroyl phosphate + H2O -> Orthophosphate + 3-Phospho-D-glycerate | cytoplasmic | 1.1.1.121 | - | -
R01100__cytop: D-Glucose + D-Galactose => Lactose + H2O | D-Glucose + D-Galactose -> Lactose + H2O | cytoplasmic | 3.2.1.23, 3.2.1.108 | N186_RS03725 or N186_RS06555 | -
R04859__cytop: O-Acetyl-L-serine + Thiosulfate + Thioredoxin + H+ => L-Cysteine + Sulfite + Thioredoxin disulfide + Acetate | O-Acetyl-L-serine + Thiosulfate + Thioredoxin + H+ -> L-Cysteine + Acetate + Sulfite + Thioredoxin disulfide | cytoplasmic | 2.5.1.47, 2.5.1.49 | N186_RS00680 or N186_RS08295 | -
R00094__cytop: 2 Glutathione + NAD+ <=> Glutathione disulfide + NADH + H+ | NAD+ + 2 Glutathione <-> Glutathione disulfide + NADH + H+ | cytoplasmic | 1.8.1.7 | - | -
R02707__cytop: N-Acetyl-D-mannosamine + UDP <=> UDP-N-acetyl-D-mannosamine + H2O | UDP + N-Acetyl-D-mannosamine <-> UDP-N-acetyl-D-mannosamine + H2O | cytoplasmic | 5.1.3.14 | N186_RS07775 | -
R08657__cytop: sn-Glycerol 3-phosphate + Ubiquinone => Glycerone phosphate + Ubiquinol | sn-Glycerol 3-phosphate + Ubiquinone -> Ubiquinol + Glycerone phosphate | cytoplasmic | 1.1.5.3 | N186_RS07190 or N186_RS06630 | -
R00802__cytop: Sucrose + H2O <=> beta-D-Fructose + alpha-D-Glucose | H2O + Sucrose <-> beta-D-Fructose + alpha-D-Glucose | cytoplasmic | 3.2.1.26, 3.2.1.20, 3.2.1.48 | N186_RS08540 | -
R01195__cytop: 2 Reduced ferredoxin + NADP+ + H+ => 2 Oxidized ferredoxin + NADPH | NADP+ + 2 Reduced ferredoxin + H+ -> NADPH + 2 Oxidized ferredoxin | cytoplasmic | 1.18.1.2 | N186_RS06790 | -
R00019__cytop: 2 Reduced ferredoxin + 2 H+ => Hydrogen + 2 Oxidized ferredoxin | 2 Reduced ferredoxin + 2 H+ -> 2 Oxidized ferredoxin + Hydrogen | cytoplasmic | 1.12.7.2 | - | -
R00659__cytop: UTP + Pyruvate <=> UDP + Phosphoenolpyruvate | UTP + Pyruvate <-> UDP + Phosphoenolpyruvate | cytoplasmic | 2.7.1.40 | N186_RS02570 | -
R00572__cytop: CTP + Pyruvate <=> CDP + Phosphoenolpyruvate | CTP + Pyruvate <-> Phosphoenolpyruvate + CDP | cytoplasmic | 2.7.1.40 | N186_RS02570 | -
R00724__cytop: ITP + Pyruvate <=> IDP + Phosphoenolpyruvate | ITP + Pyruvate <-> Phosphoenolpyruvate + IDP | cytoplasmic | 2.7.1.40 | N186_RS02570 | -
R00026__cytop: Cellobiose + H2O <=> 2 beta-D-Glucose | Cellobiose + H2O <-> 2 beta-D-Glucose | cytoplasmic | 3.2.1.21 | N186_RS03725 or N186_RS00225 | -
R02016__cytop: Thioredoxin + NADP+ => Thioredoxin disulfide + NADPH + H+ | NADP+ + Thioredoxin -> NADPH + Thioredoxin disulfide + H+ | cytoplasmic | 1.8.1.9 | N186_RS01025 | -
R00004__cytop: Diphosphate + H2O => 2 Orthophosphate | Diphosphate + H2O -> 2 Orthophosphate | cytoplasmic | 3.6.1.1 | N186_RS01560 | -

Genes: N186_RS05730, N186_RS07270, N186_RS04475, N186_RS03725, N186_RS06555, N186_RS00680, N186_RS08295, N186_RS07775, N186_RS02850, N186_RS07190, N186_RS06630, N186_RS08540, N186_RS06790, N186_RS02570, N186_RS00225, N186_RS01025, N186_RS01560